One subsystem of AGORA2 Bacillus cereus VDM062, a genome-scale metabolic model of Bacillus cereus VDM062, version 2.01: 4 reactions and 1 gene.

1. 1,7-dimethylxanthine:oxygen oxidoreductase
   H2O + O2 + Paraxanthine -> 1,7-Dimethyluric acid + Hydrogen peroxide  (cytosol)
   Genes: WP_002190371.1

2. 1-methylxanthine:oxygen oxidoreductase
   1-Methylxanthine + H2O + O2 -> 1-Methyluric acid + Hydrogen peroxide  (cytosol)
   Genes: WP_002190371.1

3. 3,7-dimethylxanthine:oxygen oxidoreductase
   3,7-Dimethylxanthine + H2O + O2 -> 3,7-Dimethyluric acid + Hydrogen peroxide  (cytosol)
   Genes: WP_002190371.1

4. 7-methylxanthine:oxygen oxidoreductase
   7-Methylxanthine + H2O + O2 -> 7-Methyluric acid + Hydrogen peroxide  (cytosol)
   Genes: WP_002190371.1

Subsystem: Caffeine metabolism